Carbon metabolism - Stutzerimonas kunmingensis
KEGG pathway pkg01200
Organism: Stutzerimonas kunmingensis (Prokaryotes > Bacteria > other Gammaproteobacteria > Stutzerimonas)
Projected from a reference pathway through KEGG orthologs, so not all of it need apply to this organism.
Class: Pathway map

Carbon metabolism is the most basic aspect of life. This map presents an overall view of central carbon metabolism, where the number of carbons is shown for each compound denoted by a circle, excluding a cofactor (CoA, CoM, THF, or THMPT) that is replaced by an asterisk. The map contains carbon utilization pathways of glycolysis (map00010), pentose phosphate pathway (map00030), and citrate cycle (map00020), and six known carbon fixation pathways (map00710 and map00720) as well as some pathways of methane metabolism (map00680). The six carbon fixation pathways are: (1) reductive pentose phosphate cycle (Calvin cycle) in plants and cyanobacteria that perform oxygenic photosynthesis, (2) reductive citrate cycle in photosynthetic green sulfur bacteria and some chemolithoautotrophs, (3) 3-hydroxypropionate bi-cycle in photosynthetic green nonsulfur bacteria, two variants of 4-hydroxybutyrate pathways in Crenarchaeota called (4) hydroxypropionate-hydroxybutyrate cycle and (5) dicarboxylate-hydroxybutyrate cycle, and (6) reductive acetyl-CoA pathway in methanogenic bacteria.

## Glycolysis (Embden-Meyerhof pathway), glucose => pyruvate (module M00001, complete in this genome)
Step 1: alpha-D-Glucose => alpha-D-Glucose 6-phosphate. ATP + alpha-D-Glucose <=> ADP + alpha-D-Glucose 6-phosphate (R01786, EC 2.7.1.2). Catalysed by glucokinase: LW136_13725, LW136_15095.
Step 2: alpha-D-Glucose 6-phosphate <=> D-Fructose 6-phosphate (R13199, EC 5.3.1.9). Catalysed by glucose-6-phosphate isomerase: pgi (LW136_04755).
Step 3: D-Fructose 6-phosphate => D-Fructose 1,6-bisphosphate. ATP + D-Fructose 6-phosphate <=> ADP + D-Fructose 1,6-bisphosphate (R00756, EC 2.7.1.11). Catalysed by 6-phosphofructokinase 2: LW136_13525.
Step 4: D-Fructose 1,6-bisphosphate <=> Glycerone phosphate + D-Glyceraldehyde 3-phosphate (R01068, EC 4.1.2.13). Catalysed by fructose-bisphosphate aldolase, class II: fba (LW136_01700).
Step 5: Glycerone phosphate <=> D-Glyceraldehyde 3-phosphate. D-Glyceraldehyde 3-phosphate <=> Glycerone phosphate (R01015, EC 5.3.1.1). Catalysed by triosephosphate isomerase (TIM): tpiA (LW136_04670).
Step 6: D-Glyceraldehyde 3-phosphate <=> 3-Phospho-D-glyceroyl phosphate. D-Glyceraldehyde 3-phosphate + Orthophosphate + NAD+ <=> 3-Phospho-D-glyceroyl phosphate + NADH + H+ (R01061, EC 1.2.1.12). Catalysed by glyceraldehyde 3-phosphate dehydrogenase (phosphorylating): LW136_15035, gap (LW136_19790).
Step 7: 3-Phospho-D-glyceroyl phosphate <=> 3-Phospho-D-glycerate. ATP + 3-Phospho-D-glycerate <=> ADP + 3-Phospho-D-glyceroyl phosphate (R01512, EC 2.7.2.3). Catalysed by phosphoglycerate kinase: LW136_01685.
Step 8: 3-Phospho-D-glycerate <=> 2-Phospho-D-glycerate. 2-Phospho-D-glycerate <=> 3-Phospho-D-glycerate (R01518, EC 5.4.2.12). Catalysed by 2,3-bisphosphoglycerate-independent phosphoglycerate mutase: gpmI (LW136_00875).
Step 9: 2-Phospho-D-glycerate <=> Phosphoenolpyruvate. 2-Phospho-D-glycerate <=> Phosphoenolpyruvate + H2O (R00658, EC 4.2.1.11). Catalysed by enolase 1/2/3: eno (LW136_08700).
Step 10: Phosphoenolpyruvate => Pyruvate. ATP + Pyruvate <=> ADP + Phosphoenolpyruvate (R00200, EC 2.7.1.40). Catalysed by pyruvate kinase: pyk (LW136_16530).

## Citrate cycle (TCA cycle, Krebs cycle) (module M00009, complete in this genome)
Step 1: Acetyl-CoA + Oxaloacetate <=> Citrate. Citrate + CoA <=> Acetyl-CoA + H2O + Oxaloacetate (R00351, EC 2.3.3.1, 2.3.3.5). Catalysed by citrate synthase: gltA (LW136_10530); 2-methylcitrate synthase: prpC (LW136_11395).
Step 2: Citrate => Isocitrate. Citrate <=> cis-Aconitate + H2O (R01325, EC 4.2.1.3). Catalysed by aconitate hydratase 2 / 2-methylisocitrate dehydratase: acnB (LW136_11450); aconitate hydratase A / 2-methylisocitrate dehydratase: acnA (LW136_10420). Then: Isocitrate <=> cis-Aconitate + H2O (R01900, EC 4.2.1.3). Catalysed by aconitate hydratase 2 / 2-methylisocitrate dehydratase: acnB; aconitate hydratase A / 2-methylisocitrate dehydratase: acnA. Alternatively: Citrate <=> Isocitrate (R01324, EC 4.2.1.3). Catalysed by aconitate hydratase 2 / 2-methylisocitrate dehydratase: acnB; aconitate hydratase A / 2-methylisocitrate dehydratase: acnA.
Step 3: Isocitrate => 2-Oxoglutarate. Isocitrate + NADP+ <=> Oxalosuccinate + NADPH + H+ (R01899, EC 1.1.1.42). Catalysed by isocitrate dehydrogenase: icd (LW136_12860), LW136_12865. Then: Oxalosuccinate <=> 2-Oxoglutarate + CO2 (R00268, EC 1.1.1.42). Catalysed by isocitrate dehydrogenase: icd, LW136_12865. Alternatively: Isocitrate + NADP+ <=> 2-Oxoglutarate + CO2 + NADPH + H+ (R00267, EC 1.1.1.42). Catalysed by isocitrate dehydrogenase: icd, LW136_12865.
Step 4: 2-Oxoglutarate + Enzyme N6-(lipoyl)lysine => [Dihydrolipoyllysine-residue succinyltransferase] S-succinyldihydrolipoyllysine. 2-Oxoglutarate + Thiamin diphosphate <=> 3-Carboxy-1-hydroxypropyl-ThPP + CO2 (R00621, EC 1.2.4.2). Catalysed by 2-oxoglutarate dehydrogenase E1 component: LW136_10555. Then: 3-Carboxy-1-hydroxypropyl-ThPP + Enzyme N6-(lipoyl)lysine <=> [Dihydrolipoyllysine-residue succinyltransferase] S-succinyldihydrolipoyllysine + Thiamin diphosphate (R03316, EC 1.2.4.2). Catalysed by 2-oxoglutarate dehydrogenase E1 component: LW136_10555. Alternatively: 2-Oxoglutarate + Enzyme N6-(lipoyl)lysine <=> [Dihydrolipoyllysine-residue succinyltransferase] S-succinyldihydrolipoyllysine + CO2 (R01700, EC 1.2.4.2). Catalysed by 2-oxoglutarate dehydrogenase E1 component: LW136_10555.
Step 5: [Dihydrolipoyllysine-residue succinyltransferase] S-succinyldihydrolipoyllysine => Succinyl-CoA + Enzyme N6-(dihydrolipoyl)lysine. Succinyl-CoA + Enzyme N6-(dihydrolipoyl)lysine <=> CoA + [Dihydrolipoyllysine-residue succinyltransferase] S-succinyldihydrolipoyllysine (R02570, EC 2.3.1.61). Catalysed by 2-oxoglutarate dehydrogenase E2 component (dihydrolipoamide succinyltransferase): odhB (LW136_10560).
Step 6: Enzyme N6-(dihydrolipoyl)lysine => Enzyme N6-(lipoyl)lysine. Enzyme N6-(dihydrolipoyl)lysine + NAD+ <=> Enzyme N6-(lipoyl)lysine + NADH + H+ (R07618, EC 1.8.1.4). Catalysed by dihydrolipoyl dehydrogenase: lpdA (LW136_10565).
Step 7: Succinyl-CoA <=> Succinate. ATP + Succinate + CoA <=> ADP + Orthophosphate + Succinyl-CoA (R00405, EC 6.2.1.5). Catalysed by succinyl-CoA synthetase alpha subunit: sucD (LW136_10575); succinyl-CoA synthetase beta subunit: sucC (LW136_10570). Alternatively: Succinyl-CoA + Acetate <=> Acetyl-CoA + Succinate (R10343, EC 2.8.3.18). Catalysed by succinyl-CoA:acetate CoA-transferase: LW136_02625, LW136_15645.
Step 8: Succinate <=> Fumarate. Quinone + Succinate <=> Hydroquinone + Fumarate (R02164, EC 1.3.5.1). Catalysed by succinate dehydrogenase flavoprotein subunit: sdhA (LW136_10545); succinate dehydrogenase iron-sulfur subunit: LW136_10550; succinate dehydrogenase cytochrome b subunit: sdhC (LW136_10535); succinate dehydrogenase membrane anchor subunit: sdhD (LW136_10540).
Step 9: Fumarate <=> (S)-Malate. (S)-Malate <=> Fumarate + H2O (R01082, EC 4.2.1.2). Catalysed by fumarate hydratase, class I: LW136_16545; fumarate hydratase, class II: LW136_09605.
Step 10: (S)-Malate => Oxaloacetate. (S)-Malate + Quinone <=> Oxaloacetate + Hydroquinone (R00361, EC 1.1.5.4). Catalysed by malate dehydrogenase (quinone): mqo (LW136_16765).

## Methylcitrate cycle (module M00982, complete in this genome)
Step 1: Oxaloacetate + Propanoyl-CoA <=> 2-Methylcitrate. 2-Methylcitrate + CoA <=> Propanoyl-CoA + Oxaloacetate + H2O (R00931, EC 2.3.3.5). Catalysed by 2-methylcitrate synthase: prpC.
Step 2: 2-Methylcitrate => 2-Methyl-trans-aconitate. 2-Methylcitrate <=> 2-Methyl-trans-aconitate + H2O (R11263, EC 4.2.1.117). Catalysed by 2-methylcitrate dehydratase (2-methyl-trans-aconitate forming): acnD (LW136_11400).
Step 3: 2-Methyl-trans-aconitate <=> (Z)-But-2-ene-1,2,3-tricarboxylate (R11264, EC 5.3.3.-). Catalysed by 2-methylaconitate isomerase: prpF (LW136_11405).
Step 4: (Z)-But-2-ene-1,2,3-tricarboxylate <=> (2S,3R)-3-Hydroxybutane-1,2,3-tricarboxylate. (2S,3R)-3-Hydroxybutane-1,2,3-tricarboxylate <=> (Z)-But-2-ene-1,2,3-tricarboxylate + H2O (R04425, EC 4.2.1.99). Catalysed by aconitate hydratase 2 / 2-methylisocitrate dehydratase: acnB; aconitate hydratase A / 2-methylisocitrate dehydratase: acnA.
Step 5: (2S,3R)-3-Hydroxybutane-1,2,3-tricarboxylate <=> Succinate. (2S,3R)-3-Hydroxybutane-1,2,3-tricarboxylate <=> Pyruvate + Succinate (R00409, EC 4.1.3.30). Catalysed by isocitrate/methylisocitrate lyase: LW136_12910; methylisocitrate lyase: prpB (LW136_11390).
Step 6: Succinate <=> Fumarate. Reaction R02164 (sdhA, LW136_10550, sdhC, sdhD), as in step 8 of module M00009.
Step 7: Fumarate <=> (S)-Malate. Reaction R01082 (LW136_16545, LW136_09605), as in step 9 of module M00009.
Step 8: (S)-Malate => Oxaloacetate. Reaction R00361 (mqo), as in step 10 of module M00009.

## Pentose phosphate pathway, non-oxidative phase, fructose-6P => ribose-5P (module M00007, complete in this genome)
Step 1: D-Fructose 6-phosphate + D-Glyceraldehyde 3-phosphate <=> D-Erythrose 4-phosphate + D-Xylulose 5-phosphate (R01067, EC 2.2.1.1). Catalysed by transketolase: tkt (LW136_01675).
Step 2: D-Erythrose 4-phosphate + D-Fructose 6-phosphate <=> Sedoheptulose 7-phosphate + D-Glyceraldehyde 3-phosphate. Sedoheptulose 7-phosphate + D-Glyceraldehyde 3-phosphate <=> D-Erythrose 4-phosphate + D-Fructose 6-phosphate (R08575, EC 2.2.1.2). Catalysed by transaldolase: tal (LW136_09500).
Step 3: Sedoheptulose 7-phosphate + D-Glyceraldehyde 3-phosphate <=> D-Ribose 5-phosphate + D-Xylulose 5-phosphate (R01641, EC 2.2.1.1). Catalysed by transketolase: tkt.
Step 4: D-Xylulose 5-phosphate <=> D-Ribulose 5-phosphate. D-Ribulose 5-phosphate <=> D-Xylulose 5-phosphate (R01529, EC 5.1.3.1). Catalysed by ribulose-phosphate 3-epimerase: rpe (LW136_19010).
Step 5: D-Ribulose 5-phosphate <=> D-Ribose 5-phosphate. D-Ribose 5-phosphate <=> D-Ribulose 5-phosphate (R01056, EC 5.3.1.6). Catalysed by ribose 5-phosphate isomerase A: rpiA (LW136_20220).

## Entner-Doudoroff pathway, glucose-6P => glyceraldehyde-3P + pyruvate (module M00008, complete in this genome)
Step 1: beta-D-Glucose 6-phosphate => D-Glucono-1,5-lactone 6-phosphate. beta-D-Glucose 6-phosphate + NADP+ <=> D-Glucono-1,5-lactone 6-phosphate + NADPH + H+ (R02736, EC 1.1.1.363, 1.1.1.49). Catalysed by glucose-6-phosphate 1-dehydrogenase: zwf (LW136_13000), zwf (LW136_15085), zwf (LW136_21395).
Step 2: D-Glucono-1,5-lactone 6-phosphate => 6-Phospho-D-gluconate. D-Glucono-1,5-lactone 6-phosphate + H2O <=> 6-Phospho-D-gluconate (R02035, EC 3.1.1.31). Catalysed by 6-phosphogluconolactonase: pgl (LW136_12995), pgl (LW136_15080); 6-phosphogluconolactonase: LW136_21590.
Step 3: 6-Phospho-D-gluconate => 2-Dehydro-3-deoxy-6-phospho-D-gluconate. 6-Phospho-D-gluconate <=> 2-Dehydro-3-deoxy-6-phospho-D-gluconate + H2O (R02036, EC 4.2.1.12). Catalysed by phosphogluconate dehydratase: edd (LW136_13730), edd (LW136_15100).
Step 4: 2-Dehydro-3-deoxy-6-phospho-D-gluconate <=> D-Glyceraldehyde 3-phosphate + Pyruvate (R05605, EC 4.1.2.14). Catalysed by 2-dehydro-3-deoxyphosphogluconate aldolase / (4S)-4-hydroxy-2-oxoglutarate aldolase: LW136_12990, LW136_15075.

## Glycine cleavage system (module M00621, complete in this genome)
Step 1: Glycine + Lipoylprotein <=> [Protein]-S8-aminomethyldihydrolipoyllysine + CO2 (R03425, EC 1.4.4.2). Catalysed by glycine cleavage system P protein (glycine dehydrogenase): gcvP (LW136_00980).
Step 2: [Protein]-S8-aminomethyldihydrolipoyllysine + Tetrahydrofolate <=> Dihydrolipoylprotein + 5,10-Methylenetetrahydrofolate + Ammonia (R04125, EC 2.1.2.10). Catalysed by glycine cleavage system T protein (aminomethyltransferase): gcvT (LW136_00970).
Step 3: Dihydrolipoylprotein => Lipoylprotein. Dihydrolipoylprotein + NAD+ <=> Lipoylprotein + NADH + H+ (R03815, EC 1.8.1.4). Catalysed by dihydrolipoyl dehydrogenase: lpdA.
Step 4: From the substrate of step 2: Glycine + Tetrahydrofolate => Ammonia + 5,10-Methylenetetrahydrofolate. Glycine + Tetrahydrofolate + NAD+ <=> 5,10-Methylenetetrahydrofolate + Ammonia + CO2 + NADH + H+ (R01221, EC 1.4.1.27). Catalysed by glycine cleavage system P protein (glycine dehydrogenase): gcvP; dihydrolipoyl dehydrogenase: lpdA; glycine cleavage system T protein (aminomethyltransferase): gcvT; glycine cleavage system H protein: gcvH (LW136_00975), LW136_21510.

## Serine biosynthesis, glycerate-3P => serine (module M00020, complete in this genome)
Step 1: 3-Phospho-D-glycerate => 3-Phosphonooxypyruvate. 3-Phospho-D-glycerate + NAD+ <=> 3-Phosphonooxypyruvate + NADH + H+ (R01513, EC 1.1.1.95). Catalysed by D-3-phosphoglycerate dehydrogenase / 2-oxoglutarate reductase: serA (LW136_20250).
Step 2: 3-Phosphonooxypyruvate => O-Phospho-L-serine. O-Phospho-L-serine + 2-Oxoglutarate <=> 3-Phosphonooxypyruvate + L-Glutamate (R04173, EC 2.6.1.52). Catalysed by phosphoserine aminotransferase: serC (LW136_11685), serC (LW136_13065).
Step 3: O-Phospho-L-serine => L-Serine. O-Phospho-L-serine + H2O <=> L-Serine + Orthophosphate (R00582, EC 3.1.3.3). Catalysed by phosphoserine phosphatase: serB (LW136_02360); phosphoserine / homoserine phosphotransferase: thrH (LW136_11360).

## Cysteine biosynthesis, serine => cysteine (module M00021, complete in this genome)
Step 1: L-Serine => O-Acetyl-L-serine. L-Serine + Acetyl-CoA <=> O-Acetyl-L-serine + CoA (R00586, EC 2.3.1.30). Catalysed by serine O-acetyltransferase: cysE (LW136_05980), cysE (LW136_06070).
Step 2: O-Acetyl-L-serine + Hydrogen sulfide => L-Cysteine. O-Acetyl-L-serine + Hydrogen sulfide <=> L-Cysteine + Acetate (R00897, EC 2.5.1.47). Catalysed by cysteine synthase: cysK (LW136_13880).

## Phosphate acetyltransferase-acetate kinase pathway, acetyl-CoA => acetate (module M00579, complete in this genome)
Step 1: Acetyl-CoA <=> Acetyl phosphate. Acetyl-CoA + Orthophosphate <=> CoA + Acetyl phosphate (R00230, EC 2.3.1.8). Catalysed by phosphate acetyltransferase: pta (LW136_16655).
Step 2: Acetyl phosphate <=> Acetate. ATP + Acetate <=> ADP + Acetyl phosphate (R00315, EC 2.7.2.1). Catalysed by acetate kinase: LW136_16650.

## Reductive pentose phosphate cycle (Calvin cycle) (module M00165, partly present)
Step 1: CO2 + D-Ribulose 1,5-bisphosphate => 3-Phospho-D-glycerate. Reaction R00024. No gene is listed for this step.
Step 2: 3-Phospho-D-glycerate <=> 3-Phospho-D-glyceroyl phosphate. Reaction R01512 (LW136_01685), as in step 7 of module M00001.
Step 3: 3-Phospho-D-glyceroyl phosphate <=> D-Glyceraldehyde 3-phosphate. Reaction R01061 (LW136_15035, gap), as in step 6 of module M00001.
Step 4: D-Glyceraldehyde 3-phosphate <=> Glycerone phosphate. Reaction R01015 (tpiA), as in step 5 of module M00001.
Step 5: D-Glyceraldehyde 3-phosphate + Glycerone phosphate <=> D-Fructose 1,6-bisphosphate. Reaction R01068 (fba), as in step 4 of module M00001.
Step 6: D-Fructose 1,6-bisphosphate => D-Fructose 6-phosphate. D-Fructose 1,6-bisphosphate + H2O <=> D-Fructose 6-phosphate + Orthophosphate (R00762, EC 3.1.3.11). Catalysed by fructose-1,6-bisphosphatase I: LW136_20630.
Step 7: D-Fructose 6-phosphate + D-Glyceraldehyde 3-phosphate <=> D-Erythrose 4-phosphate + D-Xylulose 5-phosphate. Reaction R01067 (tkt), as in step 1 of module M00007.
Step 8: D-Erythrose 4-phosphate + Glycerone phosphate => Sedoheptulose 1,7-bisphosphate. Sedoheptulose 1,7-bisphosphate <=> Glycerone phosphate + D-Erythrose 4-phosphate (R01829, EC 4.1.2.13). Catalysed by fructose-bisphosphate aldolase, class II: fba.
Step 9: From the product of step 7: D-Erythrose 4-phosphate + D-Fructose 6-phosphate <=> Sedoheptulose 7-phosphate + D-Glyceraldehyde 3-phosphate. Reaction R08575 (tal), as in step 2 of module M00007.
Step 10: From the product of step 8: Sedoheptulose 1,7-bisphosphate => Sedoheptulose 7-phosphate. Reaction R01845. No gene is listed for this step.
Step 11: Sedoheptulose 7-phosphate + D-Glyceraldehyde 3-phosphate <=> D-Ribose 5-phosphate + D-Xylulose 5-phosphate. Reaction R01641 (tkt), as in step 3 of module M00007.
Step 12: D-Ribose 5-phosphate <=> D-Ribulose 5-phosphate. Reaction R01056 (rpiA), as in step 5 of module M00007.
Step 13: From the product of step 11: D-Xylulose 5-phosphate <=> D-Ribulose 5-phosphate. Reaction R01529 (rpe), as in step 4 of module M00007.
Step 14: D-Ribulose 5-phosphate => D-Ribulose 1,5-bisphosphate. Reaction R01523. No gene is listed for this step.

## Formaldehyde assimilation, serine pathway (module M00346, partly present)
Step 1: Glycine => L-Serine. 5,10-Methylenetetrahydrofolate + Glycine + H2O <=> Tetrahydrofolate + L-Serine (R00945, EC 2.1.2.1). Catalysed by glycine hydroxymethyltransferase: LW136_17590.
Step 2: L-Serine => Hydroxypyruvate. Reaction R00588. No gene is listed for this step.
Step 3: Hydroxypyruvate => D-Glycerate. D-Glycerate + NAD+ <=> Hydroxypyruvate + NADH + H+ (R01388, EC 1.1.1.29). Catalysed by glycerate dehydrogenase: LW136_16695.
Step 4: D-Glycerate => 2-Phospho-D-glycerate. D-Glycerate + ATP <=> 2-Phospho-D-glycerate + ADP (R08572, EC 2.7.1.165). Catalysed by glycerate 2-kinase: LW136_05635.
Step 5: 2-Phospho-D-glycerate <=> Phosphoenolpyruvate. Reaction R00658 (eno), as in step 9 of module M00001.
Step 6: Phosphoenolpyruvate => Oxaloacetate. Orthophosphate + Oxaloacetate <=> H2O + Phosphoenolpyruvate + CO2 (R00345, EC 4.1.1.31). Catalysed by phosphoenolpyruvate carboxylase: ppc (LW136_15400).
Step 7: Oxaloacetate <=> (S)-Malate. Reaction R00342. No gene is listed for this step.
Step 8: (S)-Malate => L-Malyl-CoA. Reaction R01256. No gene is listed for this step.
Step 9: L-Malyl-CoA <=> Glyoxylate. Reaction R00473. No gene is listed for this step.
Step 10: Glyoxylate => Glycine. Reaction R00588. No gene is listed for this step.

## Glyoxylate cycle (module M00012, partly present)
Step 1: Acetyl-CoA + Oxaloacetate <=> Citrate. Reaction R00351 (gltA, prpC), as in step 1 of module M00009.
Step 2: Citrate => cis-Aconitate. Reaction R01325 (acnB, acnA), as in step 2 of module M00009.
Step 3: cis-Aconitate => Isocitrate. Reaction R01900 (acnB, acnA), as in step 2 of module M00009.
Step 4: Isocitrate => Glyoxylate. Isocitrate <=> Succinate + Glyoxylate (R00479, EC 4.1.3.1). Catalysed by isocitrate/methylisocitrate lyase: LW136_12910.
Step 5: Acetyl-CoA + Glyoxylate <=> (S)-Malate. (S)-Malate + CoA <=> Acetyl-CoA + H2O + Glyoxylate (R00472, EC 2.3.3.9). Catalysed by malate synthase: LW136_01805, LW136_20070.
Step 6: (S)-Malate <=> Oxaloacetate. Reaction R00342. No gene is listed for this step.

## Further reactions
  Acetyl-CoA => Malonyl-CoA. ATP + Acetyl-CoA + HCO3- <=> ADP + Orthophosphate + Malonyl-CoA (R00742, EC 6.4.1.2). Catalysed by acetyl-CoA carboxylase, biotin carboxylase subunit: accC (LW136_04875); acetyl-CoA carboxylase carboxyl transferase subunit alpha: LW136_08680; acetyl-CoA carboxylase carboxyl transferase subunit beta: accD (LW136_10140); acetyl-CoA carboxylase biotin carboxyl carrier protein: accB (LW136_04880).
  3-Hydroxypropionyl-CoA => Propenoyl-CoA. 3-Hydroxypropionyl-CoA <=> Propenoyl-CoA + H2O (R03045, EC 4.2.1.17). Catalysed by 3-hydroxyacyl-CoA dehydrogenase / enoyl-CoA hydratase / 3-hydroxybutyryl-CoA epimerase / enoyl-CoA isomerase: fadB (LW136_09845).
  Crotonoyl-CoA <=> (S)-3-Hydroxybutanoyl-CoA. (S)-3-Hydroxybutanoyl-CoA <=> Crotonoyl-CoA + H2O (R03026, EC 4.2.1.17). Catalysed by 3-hydroxyacyl-CoA dehydrogenase / enoyl-CoA hydratase / 3-hydroxybutyryl-CoA epimerase / enoyl-CoA isomerase: fadB.
  (S)-3-Hydroxybutanoyl-CoA <=> Acetoacetyl-CoA. (S)-3-Hydroxybutanoyl-CoA + NAD+ <=> Acetoacetyl-CoA + NADH + H+ (R01975, EC 1.1.1.35). Catalysed by 3-hydroxyacyl-CoA dehydrogenase / enoyl-CoA hydratase / 3-hydroxybutyryl-CoA epimerase / enoyl-CoA isomerase: fadB; 3-hydroxyacyl-CoA dehydrogenase: LW136_21865.
  Acetoacetyl-CoA <=> Acetyl-CoA. 2 Acetyl-CoA <=> CoA + Acetoacetyl-CoA (R00238, EC 2.3.1.9). Catalysed by acetyl-CoA C-acetyltransferase: LW136_05175, LW136_10765.
  Pyruvate => Phosphoenolpyruvate. ATP + Pyruvate + H2O <=> AMP + Phosphoenolpyruvate + Orthophosphate (R00199, EC 2.7.9.2). Catalysed by pyruvate, water dikinase: ppsA (LW136_11415).
  (R)-3-Hydroxybutanoyl-CoA <=> Crotonoyl-CoA. (R)-3-Hydroxybutanoyl-CoA <=> Crotonoyl-CoA + H2O (R03027, EC 4.2.1.55). Catalysed by 3-hydroxybutyryl-CoA dehydratase: LW136_06450.
  Pyruvate => Oxaloacetate. ATP + Pyruvate + HCO3- <=> ADP + Orthophosphate + Oxaloacetate (R00344, EC 6.4.1.1). Catalysed by pyruvate carboxylase subunit A: LW136_21375; pyruvate carboxylase subunit B: oadA (LW136_21370).
  Hydrogen peroxide => Oxygen. 2 Hydrogen peroxide <=> Oxygen + 2 H2O (R00009, EC 1.11.1.6). Catalysed by catalase: LW136_18650, katE (LW136_22270).
  beta-D-Glucose 6-phosphate => D-Glucono-1,5-lactone 6-phosphate. beta-D-Glucose 6-phosphate + NAD+ <=> D-Glucono-1,5-lactone 6-phosphate + NADH + H+ (R10907, EC 1.1.1.363). Catalysed by glucose-6-phosphate 1-dehydrogenase: zwf.
  Acetate => Acetyl-CoA. ATP + Acetate + CoA <=> AMP + Diphosphate + Acetyl-CoA (R00235, EC 6.2.1.1). Catalysed by acetyl-CoA synthetase: acs (LW136_09830).
  10-Formyltetrahydrofolate => 5,10-Methenyltetrahydrofolate. 5,10-Methenyltetrahydrofolate + H2O <=> 10-Formyltetrahydrofolate + H+ (R01655, EC 3.5.4.9). Catalysed by methylenetetrahydrofolate dehydrogenase (NADP+) / methenyltetrahydrofolate cyclohydrolase: folD (LW136_11495), folD (LW136_17800).
  5,10-Methenyltetrahydrofolate => 5,10-Methylenetetrahydrofolate. 5,10-Methylenetetrahydrofolate + NADP+ <=> 5,10-Methenyltetrahydrofolate + NADPH (R01220, EC 1.5.1.5). Catalysed by methylenetetrahydrofolate dehydrogenase (NADP+) / methenyltetrahydrofolate cyclohydrolase: folD.
  5,10-Methylenetetrahydrofolate => 5-Methyltetrahydrofolate. 5-Methyltetrahydrofolate + NAD+ <=> 5,10-Methylenetetrahydrofolate + NADH + H+ (R07168, EC 1.5.1.54). Catalysed by methylenetetrahydrofolate reductase (NADH): metF (LW136_01600).
  Propanoyl-CoA => Propenoyl-CoA. Electron-transferring flavoprotein + Propanoyl-CoA <=> Reduced electron-transferring flavoprotein + Propenoyl-CoA (R04432, EC 1.3.8.1). Catalysed by butyryl-CoA dehydrogenase: LW136_10770.
  3-Oxopropanoate => Acetyl-CoA. 3-Oxopropanoate + CoA + NAD+ <=> Acetyl-CoA + CO2 + NADH + H+ (R00705, EC 1.2.1.18, 1.2.1.27). Catalysed by malonate-semialdehyde dehydrogenase (acetylating) / methylmalonate-semialdehyde dehydrogenase: LW136_10810, LW136_19775.
  3-Oxopropanoate => Acetyl-CoA. 3-Oxopropanoate + CoA + NADP+ <=> Acetyl-CoA + CO2 + NADPH + H+ (R00706, EC 1.2.1.18). Catalysed by malonate-semialdehyde dehydrogenase (acetylating) / methylmalonate-semialdehyde dehydrogenase: LW136_10810, LW136_19775.
  Oxaloacetate => Phosphoenolpyruvate. ATP + Oxaloacetate <=> ADP + Phosphoenolpyruvate + CO2 (R00341, EC 4.1.1.49). Catalysed by phosphoenolpyruvate carboxykinase (ATP): LW136_20790.
  (S)-Malate <=> Pyruvate + CO2. (S)-Malate + NADP+ <=> Pyruvate + CO2 + NADPH + H+ (R00216, EC 1.1.1.40). Catalysed by malate dehydrogenase (oxaloacetate-decarboxylating)(NADP+): LW136_19480.
  D-Ribose 5-phosphate <=> 5-Phospho-alpha-D-ribose 1-diphosphate. ATP + D-Ribose 5-phosphate <=> AMP + 5-Phospho-alpha-D-ribose 1-diphosphate (R01049, EC 2.7.6.1). Catalysed by ribose-phosphate pyrophosphokinase: LW136_05280, LW136_18380.
  Pyruvate => Acetyl-CoA. Pyruvate + CoA + NAD+ <=> Acetyl-CoA + CO2 + NADH + H+ (R00209, EC 1.2.1.104). Catalysed by pyruvate dehydrogenase E1 component: aceE (LW136_02165); dihydrolipoyl dehydrogenase: lpdA; pyruvate dehydrogenase E2 component (dihydrolipoyllysine-residue acetyltransferase): aceF (LW136_02160).
  Butanoyl-CoA => Crotonoyl-CoA. Butanoyl-CoA + FAD <=> FADH2 + Crotonoyl-CoA (R01175, EC 1.3.8.1). Catalysed by butyryl-CoA dehydrogenase: LW136_10770.
  (S)-3-Hydroxybutanoyl-CoA <=> Acetoacetyl-CoA. (S)-3-Hydroxybutanoyl-CoA + NADP+ <=> Acetoacetyl-CoA + NADPH + H+ (R01976, EC 1.1.1.157). Catalysed by 3-hydroxybutyryl-CoA dehydrogenase: LW136_19870.
  D-Glyceraldehyde 3-phosphate => 3-Phospho-D-glycerate. D-Glyceraldehyde 3-phosphate + NADP+ + H2O <=> 3-Phospho-D-glycerate + NADPH + H+ (R01058, EC 1.2.1.9). Catalysed by glyceraldehyde-3-phosphate dehydrogenase (NADP+): LW136_15070.
  2-Oxoglutarate => Succinyl-CoA. 2-Oxoglutarate + CoA + NAD+ <=> Succinyl-CoA + CO2 + NADH + H+ (R08549, EC 1.2.1.105). Catalysed by 2-oxoglutarate dehydrogenase E1 component: LW136_10555; dihydrolipoyl dehydrogenase: lpdA; 2-oxoglutarate dehydrogenase E2 component (dihydrolipoamide succinyltransferase): odhB.
  alpha-D-Glucose 6-phosphate <=> beta-D-Fructose 6-phosphate (R02740, EC 5.3.1.9). Catalysed by glucose-6-phosphate isomerase: pgi.
  L-Serine => Ammonia + Pyruvate. L-Serine <=> Pyruvate + Ammonia (R00220, EC 4.3.1.17, 4.3.1.19). Catalysed by L-serine dehydratase: LW136_03515; threonine dehydratase: ilvA (LW136_20215).
  Formate => CO2. Formate + NAD+ <=> H+ + CO2 + NADH (R00519, EC 1.17.1.9). Catalysed by formate dehydrogenase major subunit: fdnG (LW136_21470); formate dehydrogenase iron-sulfur subunit: fdxH (LW136_21475); formate dehydrogenase subunit gamma: LW136_21480.
  Formaldehyde => Formate. S-Formylglutathione + H2O <=> Formate + Glutathione (R00527, EC 3.1.2.12). Catalysed by S-formylglutathione hydrolase: fghA (LW136_08735).
  Formaldehyde => Formate. Formaldehyde + NAD+ + H2O <=> Formate + NADH + H+ (R00604, EC 1.2.1.46). Catalysed by glutathione-independent formaldehyde dehydrogenase: LW136_04335.
  Formaldehyde => Formate. S-(Hydroxymethyl)glutathione + NAD+ <=> S-Formylglutathione + NADH + H+ (R06983, EC 1.1.1.284). Catalysed by S-(hydroxymethyl)glutathione dehydrogenase / alcohol dehydrogenase: LW136_04245, LW136_08730.
  Links beta-D-Glucose and D-Glucono-1,5-lactone. beta-D-Glucose + NAD+ <=> D-Glucono-1,5-lactone + NADH + H+ (R01520, EC 1.1.1.47). Catalysed by glucose 1-dehydrogenase: LW136_01825.
  Links beta-D-Glucose and D-Glucono-1,5-lactone. beta-D-Glucose + NADP+ <=> D-Glucono-1,5-lactone + NADPH + H+ (R01521, EC 1.1.1.47). Catalysed by glucose 1-dehydrogenase: LW136_01825.

## Modules complete in this genome
  Serine biosynthesis, glycerate-3P => serine (M00020)
  Cysteine biosynthesis, serine => cysteine (M00021)
  Citrate cycle, first carbon oxidation, oxaloacetate => 2-oxoglutarate (M00010)
  Citrate cycle, second carbon oxidation, 2-oxoglutarate => oxaloacetate (M00011)
  Glycolysis, core module involving three-carbon compounds (M00002)
  PRPP biosynthesis, ribose-5P => PRPP (M00005)
  Glycolysis (Embden-Meyerhof pathway), glucose => pyruvate (M00001)
  Pentose phosphate pathway, non-oxidative phase, fructose-6P => ribose-5P (M00007)
  Entner-Doudoroff pathway, glucose-6P => glyceraldehyde-3P + pyruvate (M00008)
  Citrate cycle (TCA cycle, Krebs cycle) (M00009)
  Glycine cleavage system (M00621)
  Phosphate acetyltransferase-acetate kinase pathway, acetyl-CoA => acetate (M00579)
  Pyruvate oxidation, pyruvate => acetyl-CoA (M00307)
  Methylcitrate cycle (M00982)
